AGORA 1.03 Eggerthella sp. 1_3_56FAA: Fatty acid synthesis
Organism: Eggerthella sp. 1_3_56FAA
101 reactions and 15 genes.

reaction | equation | compartment | EC | gene rule | PMID
3OAS100: 3-oxoacyl-[acyl-carrier-protein] synthase (n-C10:0) | proton + Malonyl-[acyl-carrier protein] + Octanoyl-ACP (n-C8:0ACP) => 3-Oxodecanoyl-[acyl-carrier protein] + acyl carrier protein + carbon dioxide | cytosol | 2.3.1.86 | 665943.3.peg.1163 and 665943.3.peg.498 | -
3OAR100: 3-oxoacyl-[acyl-carrier-protein] reductase (n-C10:0) | 3-Oxodecanoyl-[acyl-carrier protein] + proton + Nicotinamide adenine dinucleotide phosphate - reduced <=> (R)-3-Hydroxydecanoyl-[acyl-carrier protein] + Nicotinamide adenine dinucleotide phosphate | cytosol | 1.1.1.100, 2.3.1.-, 2.3.1.85 | 665943.3.peg.2161 or 665943.3.peg.2620 or 665943.3.peg.497 | -
3HAD100: 3-hydroxyacyl-[acyl-carrier-protein] dehydratase (n-C10:0) | (R)-3-Hydroxydecanoyl-[acyl-carrier protein] => Water + trans-Dec-2-enoyl-[acyl-carrier protein] | cytosol | 2.3.1.-, 2.3.1.85, 2.3.1.86 | 665943.3.peg.499 | -
AACPS7: acyl-[acyl-carrier-protein] synthetase  (n-C12:0) | acyl carrier protein + ATP + laurate => AMP + Dodecanoyl-ACP (n-C12:0ACP) + Diphosphate | cytosol | 6.2.1. | - | -
3OAS140: 3-oxoacyl-[acyl-carrier-protein] synthase (n-C14:0) | Dodecanoyl-ACP (n-C12:0ACP) + proton + Malonyl-[acyl-carrier protein] => 3-Oxotetradecanoyl-[acyl-carrier protein] + acyl carrier protein + carbon dioxide | cytosol | 2.3.1.86 | 665943.3.peg.1163 and 665943.3.peg.498 | -
3OAR140: 3-oxoacyl-[acyl-carrier-protein] reductase (n-C14:0) | 3-Oxotetradecanoyl-[acyl-carrier protein] + proton + Nicotinamide adenine dinucleotide phosphate - reduced <=> (R)-3-Hydroxytetradecanoyl-[acyl-carrier protein] + Nicotinamide adenine dinucleotide phosphate | cytosol | 1.1.1.100, 2.3.1.-, 2.3.1.85 | 665943.3.peg.2161 or 665943.3.peg.2620 or 665943.3.peg.497 | -
3HAD140: 3-hydroxyacyl-[acyl-carrier-protein] dehydratase (n-C14:0) | (R)-3-Hydroxytetradecanoyl-[acyl-carrier protein] => Water + trans-Tetradec-2-enoyl-[acyl-carrier protein] | cytosol | 2.3.1.-, 2.3.1.85, 2.3.1.86 | 665943.3.peg.499 | -
3OAS10M11: 10-methyl-undecanoyl-ACPmalonyl-[acyl-carrier-protein] C-acyltransferase (decarboxylating) | 10-methyl-undecanoyl-ACP + proton + Malonyl-[acyl-carrier protein] => 12-methyl-3-oxo-tridecanoyl-ACP + acyl carrier protein + carbon dioxide | cytosol | - | 665943.3.peg.1163 and 665943.3.peg.498 | -
3OAR12M13: 12-methyl-3-oxo-tridecanoyl-ACPNADP+ oxidoreductase | 12-methyl-3-oxo-tridecanoyl-ACP + proton + Nicotinamide adenine dinucleotide phosphate - reduced <=> 12-methyl-3-hydroxy-tridecanoyl-ACP + Nicotinamide adenine dinucleotide phosphate | cytosol | - | 665943.3.peg.2161 or 665943.3.peg.2620 or 665943.3.peg.497 | -
3HAD12M13: 12-methyl-3-hydroxy-tridecanoyl-ACP hydro-lyase | 12-methyl-3-hydroxy-tridecanoyl-ACP => 12-methyl-trans-tridec-2-enoyl-ACP + Water | cytosol | - | 665943.3.peg.499 | -
3OAS10M12: 10-methyl-dodecanoyl-ACPmalonyl-[acyl-carrier-protein] C-acyltransferase (decarboxylating) | 10-methyl-dodecanoyl-ACP + proton + Malonyl-[acyl-carrier protein] => 12-methyl-3-oxo-tetra-decanoyl-ACP + acyl carrier protein + carbon dioxide | cytosol | - | 665943.3.peg.1163 and 665943.3.peg.498 | -
3OAR12M14: 12-methyl-3-oxo-tetra-decanoyl-ACPNADP+ oxidoreductase | 12-methyl-3-oxo-tetra-decanoyl-ACP + proton + Nicotinamide adenine dinucleotide phosphate - reduced <=> 12-methyl-3-hydroxy-tetra-decanoyl-ACP + Nicotinamide adenine dinucleotide phosphate | cytosol | - | 665943.3.peg.2161 or 665943.3.peg.2620 or 665943.3.peg.497 | -
3HAD12M14: 12-methyl-3-hydroxy-tetra-decanoyl-ACP hydro-lyase | 12-methyl-3-hydroxy-tetra-decanoyl-ACP => 12-methyl-trans-tetra-dec-2-enoyl-ACP + Water | cytosol | - | 665943.3.peg.499 | -
3OAS11M12: 11-methyl-dodecanoyl-ACPmalonyl-[acyl-carrier-protein] C-acyltransferase (decarboxylating) | 11-methyl-dodecanoyl-ACP + proton + Malonyl-[acyl-carrier protein] => 13-methyl-3-oxo-tetra-decanoyl-ACP + acyl carrier protein + carbon dioxide | cytosol | - | 665943.3.peg.1163 and 665943.3.peg.498 | -
3OAR13M14: 13-methyl-3-oxo-tetra-decanoyl-ACPNADP+ oxidoreductase | 13-methyl-3-oxo-tetra-decanoyl-ACP + proton + Nicotinamide adenine dinucleotide phosphate - reduced <=> 13-methyl-3-hydroxy-tetra-decanoyl-ACP + Nicotinamide adenine dinucleotide phosphate | cytosol | - | 665943.3.peg.2161 or 665943.3.peg.2620 or 665943.3.peg.497 | -
3HAD13M14: 13-methyl-3-hydroxy-tetra-decanoyl-ACP hydro-lyase | 13-methyl-3-hydroxy-tetra-decanoyl-ACP => 13-methyl-trans-tetra-dec-2-enoyl-ACP + Water | cytosol | - | 665943.3.peg.499 | -
3OAS120: 3-oxoacyl-[acyl-carrier-protein] synthase (n-C12:0) | Decanoyl-ACP (n-C10:0ACP) + proton + Malonyl-[acyl-carrier protein] => 3-Oxododecanoyl-[acyl-carrier protein] + acyl carrier protein + carbon dioxide | cytosol | 2.3.1.86 | 665943.3.peg.1163 and 665943.3.peg.498 | -
3OAR120: 3-oxoacyl-[acyl-carrier-protein] reductase (n-C12:0) | 3-Oxododecanoyl-[acyl-carrier protein] + proton + Nicotinamide adenine dinucleotide phosphate - reduced <=> (R)-3-Hydroxydodecanoyl-[acyl-carrier protein] + Nicotinamide adenine dinucleotide phosphate | cytosol | 1.1.1.100, 2.3.1.-, 2.3.1.85 | 665943.3.peg.2161 or 665943.3.peg.2620 or 665943.3.peg.497 | -
3HAD120: 3-hydroxyacyl-[acyl-carrier-protein] dehydratase (n-C12:0) | (R)-3-Hydroxydodecanoyl-[acyl-carrier protein] => Water + trans-Dodec-2-enoyl-[acyl-carrier protein] | cytosol | 2.3.1.-, 2.3.1.85, 2.3.1.86 | 665943.3.peg.499 | -
3OAS12M13: 12-methyl-tridecanoyl-ACPmalonyl-[acyl-carrier-protein] C-acyltransferase (decarboxylating) | 12-methyl-tridecanoyl-ACP + proton + Malonyl-[acyl-carrier protein] => 14-methyl-3-oxo-pentadecanoyl-ACP + acyl carrier protein + carbon dioxide | cytosol | - | 665943.3.peg.1163 and 665943.3.peg.498 | -
3OAR14M15: 14-methyl-3-oxo-pentadecanoyl-ACPNADP+ oxidoreductase | 14-methyl-3-oxo-pentadecanoyl-ACP + proton + Nicotinamide adenine dinucleotide phosphate - reduced <=> 14-methyl-3-hydroxy-pentadecanoyl-ACP + Nicotinamide adenine dinucleotide phosphate | cytosol | - | 665943.3.peg.2161 or 665943.3.peg.2620 or 665943.3.peg.497 | -
3HAD14M15: 14-methyl-3-hydroxy-pentadecanoyl-ACP hydro-lyase | 14-methyl-3-hydroxy-pentadecanoyl-ACP => 14-methyl-trans-pentadec-2-enoyl-ACP + Water | cytosol | - | 665943.3.peg.499 | -
3OAS12M14: 12-methyl-tetra-decanoyl-ACPmalonyl-[acyl-carrier-protein] C-acyltransferase (decarboxylating) | 12-methyl-tetra-decanoyl-ACP + proton + Malonyl-[acyl-carrier protein] => 14-methyl-3-oxo-hexa-decanoyl-ACP + acyl carrier protein + carbon dioxide | cytosol | - | 665943.3.peg.1163 and 665943.3.peg.498 | -
3OAR14M16: 14-methyl-3-oxo-hexa-decanoyl-ACPNADP+ oxidoreductase | 14-methyl-3-oxo-hexa-decanoyl-ACP + proton + Nicotinamide adenine dinucleotide phosphate - reduced <=> 14-methyl-3-hydroxy-hexa-decanoyl-ACP + Nicotinamide adenine dinucleotide phosphate | cytosol | - | 665943.3.peg.2161 or 665943.3.peg.2620 or 665943.3.peg.497 | -
3HAD14M16: 14-methyl-3-hydroxy-hexa-decanoyl-ACP hydro-lyase | 14-methyl-3-hydroxy-hexa-decanoyl-ACP => 14-methyl-trans-hexa-dec-2-enoyl-ACP + Water | cytosol | - | 665943.3.peg.499 | -
3OAS13M14: 13-methyl-tetra-decanoyl-ACPmalonyl-[acyl-carrier-protein] C-acyltransferase (decarboxylating) | 13-methyl-tetra-decanoyl-ACP + proton + Malonyl-[acyl-carrier protein] => 15-methyl-3-oxo-hexa-decanoyl-ACP + acyl carrier protein + carbon dioxide | cytosol | - | 665943.3.peg.1163 and 665943.3.peg.498 | -
3OAR15M16: 15-methyl-3-oxo-hexa-decanoyl-ACPNADP+ oxidoreductase | 15-methyl-3-oxo-hexa-decanoyl-ACP + proton + Nicotinamide adenine dinucleotide phosphate - reduced <=> 15-methyl-3-hydroxy-hexa-decanoyl-ACP + Nicotinamide adenine dinucleotide phosphate | cytosol | - | 665943.3.peg.2161 or 665943.3.peg.2620 or 665943.3.peg.497 | -
3HAD15M16: 15-methyl-3-hydroxy-hexa-decanoyl-ACP hydro-lyase | 15-methyl-3-hydroxy-hexa-decanoyl-ACP => 15-methyl-trans-hexa-dec-2-enoyl-ACP + Water | cytosol | - | 665943.3.peg.499 | -
3OAS160: 3-oxoacyl-[acyl-carrier-protein] synthase (n-C16:0) | proton + Malonyl-[acyl-carrier protein] + Myristoyl-ACP (n-C14:0ACP) => 3-Oxohexadecanoyl-[acyl-carrier protein] + acyl carrier protein + carbon dioxide | cytosol | 2.3.1.86 | 665943.3.peg.1163 and 665943.3.peg.498 | -
3OAR160: 3-oxoacyl-[acyl-carrier-protein] reductase (n-C16:0) | 3-Oxohexadecanoyl-[acyl-carrier protein] + proton + Nicotinamide adenine dinucleotide phosphate - reduced <=> R-3-hydroxypalmitoyl-[acyl-carrier protein] + Nicotinamide adenine dinucleotide phosphate | cytosol | 1.1.1.100, 2.3.1.-, 2.3.1.85 | 665943.3.peg.2161 or 665943.3.peg.2620 or 665943.3.peg.497 | -
3HAD160: 3-hydroxyacyl-[acyl-carrier-protein] dehydratase (n-C16:0) | R-3-hydroxypalmitoyl-[acyl-carrier protein] => Water + trans-Hexadec-2-enoyl-[acyl-carrier protein] | cytosol | 2.3.1.-, 2.3.1.85, 2.3.1.86 | 665943.3.peg.499 | -
3OAS180: 3-oxoacyl-[acyl-carrier-protein] synthase (n-C18:0) | proton + Malonyl-[acyl-carrier protein] + Palmitoyl-ACP (n-C16:0ACP) => 3-Oxooctadecanoyl-[acyl-carrier protein] + acyl carrier protein + carbon dioxide | cytosol | 2.3.1.41 | 665943.3.peg.1163 and 665943.3.peg.498 | -
3OAR180: 3-oxoacyl-[acyl-carrier-protein] reductase (n-C18:0) | 3-Oxooctadecanoyl-[acyl-carrier protein] + proton + Nicotinamide adenine dinucleotide phosphate - reduced <=> (R)-3-Hydroxyoctadecanoyl-[acyl-carrier protein] + Nicotinamide adenine dinucleotide phosphate | cytosol | 1.1.1.100 | 665943.3.peg.2161 or 665943.3.peg.2620 or 665943.3.peg.497 | -
3HAD180: 3-hydroxyacyl-[acyl-carrier-protein] dehydratase (n-C18:0) | (R)-3-Hydroxyoctadecanoyl-[acyl-carrier protein] => Water + trans-octadec-2-enoyl-[acyl-carrier protein] | cytosol | 2.3.1.-, 4.2.1.-, 4.2.1.61 | 665943.3.peg.499 | -
3OAS2M3: 2-methylpropionyl-ACPmalonyl-[acyl-carrier-protein] C-acyltransferase (decarboxylating) | 2-methylpropionyl-ACP,isobutyryl-ACP + proton + Malonyl-[acyl-carrier protein] => 4-methyl-3-oxo-pentanoyl-ACP + acyl carrier protein + carbon dioxide | cytosol | - | 665943.3.peg.1163 and 665943.3.peg.498 | -
3OAR4M5: 4-methyl-3-oxo-pentanoyl-ACPNADP+ oxidoreductase | 4-methyl-3-oxo-pentanoyl-ACP + proton + Nicotinamide adenine dinucleotide phosphate - reduced <=> 4-methyl-3-hydroxy-pentanoyl-ACP + Nicotinamide adenine dinucleotide phosphate | cytosol | - | 665943.3.peg.2161 or 665943.3.peg.2620 or 665943.3.peg.497 | -
3HAD4M5: 4-methyl-3-hydroxy-pentanoyl-ACP hydro-lyase | 4-methyl-3-hydroxy-pentanoyl-ACP => 4-methyl-trans-pent-2-enoyl-ACP + Water | cytosol | - | 665943.3.peg.499 | -
3OAS3M4: 3-methylbutanoyl-ACPmalonyl-[acyl-carrier-protein] C-acyltransferase (decarboxylating) | 3-methylbutanoyl-ACP,isovaleryl-ACP + proton + Malonyl-[acyl-carrier protein] => 5-methyl-3-oxo-hexanoyl-ACP + acyl carrier protein + carbon dioxide | cytosol | - | 665943.3.peg.1163 and 665943.3.peg.498 | -
3OAR5M6: 5-methyl-3-oxo-hexanoyl-ACPNADP+ oxidoreductase | 5-methyl-3-oxo-hexanoyl-ACP + proton + Nicotinamide adenine dinucleotide phosphate - reduced <=> 5-methyl-3-hydroxy-hexanoyl-ACP + Nicotinamide adenine dinucleotide phosphate | cytosol | - | 665943.3.peg.2161 or 665943.3.peg.2620 or 665943.3.peg.497 | -
3HAD5M6: 5-methyl-3-hydroxy-hexanoyl-ACP hydro-lyase | 5-methyl-3-hydroxy-hexanoyl-ACP => 5-methyl-trans-hex-2-enoyl-ACP + Water | cytosol | - | 665943.3.peg.499 | -
3OAS4M3O6: 4-methyl-3-oxo-hexanoyl-ACPmalonyl-[acyl-carrier-protein] C-acyltransferase (decarboxylating) | 2-methylbutanoyl-ACP,2-methylbutyryl-ACP + proton + Malonyl-[acyl-carrier protein] => 4-methyl-3-oxo-hexanoyl-ACP + acyl carrier protein + carbon dioxide | cytosol | - | 665943.3.peg.1163 and 665943.3.peg.498 | -
3OAR4M6: 4-methyl-3-oxo-hexanoyl-ACPNADP+ oxidoreductase | 4-methyl-3-oxo-hexanoyl-ACP + proton + Nicotinamide adenine dinucleotide phosphate - reduced <=> 4-methyl-3-hydroxy-hexanoyl-ACP + Nicotinamide adenine dinucleotide phosphate | cytosol | - | 665943.3.peg.2161 or 665943.3.peg.2620 or 665943.3.peg.497 | -
3HAD4M6: 4-methyl-3-hydroxy-hexanoyl-ACP hydro-lyase | 4-methyl-3-hydroxy-hexanoyl-ACP => 4-methyl-trans-hex-2-enoyl-ACP + Water | cytosol | - | 665943.3.peg.499 | -
3OAS4M5: 4-methyl-pentanoyl-ACPmalonyl-[acyl-carrier-protein] C-acyltransferase (decarboxylating) | 4-methyl-pentanoyl-ACP + proton + Malonyl-[acyl-carrier protein] => 6-methyl-3-oxo-heptanoyl-ACP + acyl carrier protein + carbon dioxide | cytosol | - | 665943.3.peg.1163 and 665943.3.peg.498 | -
3OAR6M7: 6-methyl-3-oxo-heptanoyl-ACPNADP+ oxidoreductase | 6-methyl-3-oxo-heptanoyl-ACP + proton + Nicotinamide adenine dinucleotide phosphate - reduced <=> 6-methyl-3-hydroxy-heptanoyl-ACP + Nicotinamide adenine dinucleotide phosphate | cytosol | - | 665943.3.peg.2161 or 665943.3.peg.2620 or 665943.3.peg.497 | -
3HAD6M7: 6-methyl-3-hydroxy-heptanoyl-ACP hydro-lyase | 6-methyl-3-hydroxy-heptanoyl-ACP => 6-methyl-trans-hept-2-enoyl-ACP + Water | cytosol | - | 665943.3.peg.499 | -
3OAS4M6: 4-methyl-hexanoyl-ACPmalonyl-[acyl-carrier-protein] C-acyltransferase (decarboxylating) | 4-methyl-hexanoyl-ACP + proton + Malonyl-[acyl-carrier protein] => 6-methyl-3-oxo-octanoyl-ACP + acyl carrier protein + carbon dioxide | cytosol | - | 665943.3.peg.1163 and 665943.3.peg.498 | -
3OAR6M8: 6-methyl-3-oxo-octanoyl-ACPNADP+ oxidoreductase | 6-methyl-3-oxo-octanoyl-ACP + proton + Nicotinamide adenine dinucleotide phosphate - reduced <=> 6-methyl-3-hydroxy-octanoyl-ACP + Nicotinamide adenine dinucleotide phosphate | cytosol | - | 665943.3.peg.2161 or 665943.3.peg.2620 or 665943.3.peg.497 | -
3HAD6M8: 6-methyl-3-hydroxy-octanoyl-ACP hydro-lyase | 6-methyl-3-hydroxy-octanoyl-ACP => 6-methyl-trans-oct-2-enoyl-ACP + Water | cytosol | - | 665943.3.peg.499 | -
3OAS5M6: 5-methyl-hexanoyl-ACPmalonyl-[acyl-carrier-protein] C-acyltransferase (decarboxylating) | 5-methyl-hexanoyl-ACP + proton + Malonyl-[acyl-carrier protein] => 7-methyl-3-oxo-octanoyl-ACP + acyl carrier protein + carbon dioxide | cytosol | - | 665943.3.peg.1163 and 665943.3.peg.498 | -
3OAR7M8: 7-methyl-3-oxo-octanoyl-ACPNADP+ oxidoreductase | 7-methyl-3-oxo-octanoyl-ACP + proton + Nicotinamide adenine dinucleotide phosphate - reduced <=> 7-methyl-3-hydroxy-octanoyl-ACP + Nicotinamide adenine dinucleotide phosphate | cytosol | - | 665943.3.peg.2161 or 665943.3.peg.2620 or 665943.3.peg.497 | -
3HAD7M8: 7-methyl-3-hydroxy-octanoyl-ACP hydro-lyase | 7-methyl-3-hydroxy-octanoyl-ACP => 7-methyl-trans-oct-2-enoyl-ACP + Water | cytosol | - | 665943.3.peg.499 | -
3OAS60: 3-oxoacyl-[acyl-carrier-protein] synthase (n-C6:0) | Butyryl-ACP (n-C4:0ACP) + proton + Malonyl-[acyl-carrier protein] => 3-Oxohexanoyl-[acyl-carrier protein] + acyl carrier protein + carbon dioxide | cytosol | 2.3.1.86 | 665943.3.peg.1163 and 665943.3.peg.498 | -
3OAR60: 3-oxoacyl-[acyl-carrier-protein] reductase (n-C6:0) | 3-Oxohexanoyl-[acyl-carrier protein] + proton + Nicotinamide adenine dinucleotide phosphate - reduced <=> (R)-3-Hydroxyhexanoyl-[acyl-carrier protein] + Nicotinamide adenine dinucleotide phosphate | cytosol | 1.1.1.100, 2.3.1.-, 2.3.1.85 | 665943.3.peg.2161 or 665943.3.peg.2620 or 665943.3.peg.497 | -
3HAD60: 3-hydroxyacyl-[acyl-carrier-protein] dehydratase (n-C6:0) | (R)-3-Hydroxyhexanoyl-[acyl-carrier protein] => Water + trans-Hex-2-enoyl-[acyl-carrier protein] | cytosol | 2.3.1.-, 2.3.1.85, 2.3.1.86 | 665943.3.peg.499 | -
3OAS6M7: 6-methyl-heptanoyl-ACPmalonyl-[acyl-carrier-protein] C-acyltransferase (decarboxylating) | 6-methyl-heptanoyl-ACP + proton + Malonyl-[acyl-carrier protein] => 8-methyl-3-oxo-nonanoyl-ACP + acyl carrier protein + carbon dioxide | cytosol | - | 665943.3.peg.1163 and 665943.3.peg.498 | -
3OAR8M9: 8-methyl-3-oxo-nonanoyl-ACPNADP+ oxidoreductase | 8-methyl-3-oxo-nonanoyl-ACP + proton + Nicotinamide adenine dinucleotide phosphate - reduced <=> 8-methyl-3-hydroxy-nonanoyl-ACP + Nicotinamide adenine dinucleotide phosphate | cytosol | - | 665943.3.peg.2161 or 665943.3.peg.2620 or 665943.3.peg.497 | -
3HAD8M9: 8-methyl-3-hydroxy-nonanoyl-ACP hydro-lyase | 8-methyl-3-hydroxy-nonanoyl-ACP => 8-methyl-trans-non-2-enoyl-ACP + Water | cytosol | - | 665943.3.peg.499 | -
3OAS6M8: 6-methyl-octanoyl-ACPmalonyl-[acyl-carrier-protein] C-acyltransferase (decarboxylating) | 6-methyl-octanoyl-ACP + proton + Malonyl-[acyl-carrier protein] => 8-methyl-3-oxo-decanoyl-ACP + acyl carrier protein + carbon dioxide | cytosol | - | 665943.3.peg.1163 and 665943.3.peg.498 | -
3OAR8M10: 8-methyl-3-oxo-decanoyl-ACPNADP+ oxidoreductase | 8-methyl-3-oxo-decanoyl-ACP + proton + Nicotinamide adenine dinucleotide phosphate - reduced <=> 8-methyl-3-hydroxy-decanoyl-ACP + Nicotinamide adenine dinucleotide phosphate | cytosol | - | 665943.3.peg.2161 or 665943.3.peg.2620 or 665943.3.peg.497 | -
3HAD8M10: 8-methyl-3-hydroxy-decanoyl-ACP hydro-lyase | 8-methyl-3-hydroxy-decanoyl-ACP => 8-methyl-trans-dec-2-enoyl-ACP + Water | cytosol | - | 665943.3.peg.499 | -
3OAS7M8: 7-methyl-octanoyl-ACPmalonyl-[acyl-carrier-protein] C-acyltransferase (decarboxylating) | 7-methyl-octanoyl-ACP + proton + Malonyl-[acyl-carrier protein] => 9-methyl-3-oxo-decanoyl-ACP + acyl carrier protein + carbon dioxide | cytosol | - | 665943.3.peg.1163 and 665943.3.peg.498 | -
3OAR9M10: 9-methyl-3-oxo-decanoyl-ACPNADP+ oxidoreductase | 9-methyl-3-oxo-decanoyl-ACP + proton + Nicotinamide adenine dinucleotide phosphate - reduced <=> 9-methyl-3-hydroxy-decanoyl-ACP + Nicotinamide adenine dinucleotide phosphate | cytosol | - | 665943.3.peg.2161 or 665943.3.peg.2620 or 665943.3.peg.497 | -
3HAD9M10: 9-methyl-3-hydroxy-decanoyl-ACP hydro-lyase | 9-methyl-3-hydroxy-decanoyl-ACP => 9-methyl-trans-dec-2-enoyl-ACP + Water | cytosol | - | 665943.3.peg.499 | -
3OAS80: 3-oxoacyl-[acyl-carrier-protein] synthase (n-C8:0) | proton + Hexanoyl-ACP (n-C6:0ACP) + Malonyl-[acyl-carrier protein] => 3-Oxooctanoyl-[acyl-carrier protein] + acyl carrier protein + carbon dioxide | cytosol | 2.3.1.86 | 665943.3.peg.1163 and 665943.3.peg.498 | -
3OAR80: 3-oxoacyl-[acyl-carrier-protein] reductase (n-C8:0) | 3-Oxooctanoyl-[acyl-carrier protein] + proton + Nicotinamide adenine dinucleotide phosphate - reduced <=> (R)-3-Hydroxyoctanoyl-[acyl-carrier protein] + Nicotinamide adenine dinucleotide phosphate | cytosol | 1.1.1.100, 2.3.1.-, 2.3.1.85 | 665943.3.peg.2161 or 665943.3.peg.2620 or 665943.3.peg.497 | -
3HAD80: 3-hydroxyacyl-[acyl-carrier-protein] dehydratase (n-C8:0) | (R)-3-Hydroxyoctanoyl-[acyl-carrier protein] => Water + trans-Oct-2-enoyl-[acyl-carrier protein] | cytosol | 2.3.1.-, 2.3.1.85, 2.3.1.86 | 665943.3.peg.499 | -
3OAS8M10: 8-methyl-decanoyl-ACPmalonyl-[acyl-carrier-protein] C-acyltransferase (decarboxylating) | 8-methyl-decanoyl-ACP + proton + Malonyl-[acyl-carrier protein] => 10-methyl-3-oxo-dodecanoyl-ACP + acyl carrier protein + carbon dioxide | cytosol | - | 665943.3.peg.1163 and 665943.3.peg.498 | -
3OAR10M12: 10-methyl-3-oxo-dodecanoyl-ACPNADP+ oxidoreductase | 10-methyl-3-oxo-dodecanoyl-ACP + proton + Nicotinamide adenine dinucleotide phosphate - reduced <=> 10-methyl-3-hydroxy-dodecanoyl-ACP + Nicotinamide adenine dinucleotide phosphate | cytosol | - | 665943.3.peg.2161 or 665943.3.peg.2620 or 665943.3.peg.497 | -
3HAD10M12: 10-methyl-3-hydroxy-dodecanoyl-ACP hydro-lyase | 10-methyl-3-hydroxy-dodecanoyl-ACP => 10-methyl-trans-dodec-2-enoyl-ACP + Water | cytosol | - | 665943.3.peg.499 | -
3OAS8M9: 8-methyl-nonanoyl-ACPmalonyl-[acyl-carrier-protein] C-acyltransferase (decarboxylating) | 8-methyl-nonanoyl-ACP + proton + Malonyl-[acyl-carrier protein] => 10-methyl-3-oxo-undecanoyl-ACP + acyl carrier protein + carbon dioxide | cytosol | - | 665943.3.peg.1163 and 665943.3.peg.498 | -
3OAR10M11: 10-methyl-3-oxo-undecanoyl-ACPNADP+ oxidoreductase | 10-methyl-3-oxo-undecanoyl-ACP + proton + Nicotinamide adenine dinucleotide phosphate - reduced <=> 10-methyl-3-hydroxy-undecanoyl-ACP + Nicotinamide adenine dinucleotide phosphate | cytosol | - | 665943.3.peg.2161 or 665943.3.peg.2620 or 665943.3.peg.497 | -
3HAD10M11: 10-methyl-3-hydroxy-undecanoyl-ACP hydro-lyase | 10-methyl-3-hydroxy-undecanoyl-ACP => 10-methyl-trans-undec-2-enoyl-ACP + Water | cytosol | - | 665943.3.peg.499 | -
3OAS9M10: 9-methyl-decanoyl-ACPmalonyl-[acyl-carrier-protein] C-acyltransferase (decarboxylating) | 9-methyl-decanoyl-ACP + proton + Malonyl-[acyl-carrier protein] => 11-methyl-3-oxo-dodecanoyl-ACP + acyl carrier protein + carbon dioxide | cytosol | - | 665943.3.peg.1163 and 665943.3.peg.498 | -
3OAR11M12: 11-methyl-3-oxo-dodecanoyl-ACPNADP+ oxidoreductase | 11-methyl-3-oxo-dodecanoyl-ACP + proton + Nicotinamide adenine dinucleotide phosphate - reduced <=> 11-methyl-3-hydroxy-dodecanoyl-ACP + Nicotinamide adenine dinucleotide phosphate | cytosol | - | 665943.3.peg.2161 or 665943.3.peg.2620 or 665943.3.peg.497 | -
3HAD11M12: 11-methyl-3-hydroxy-dodecanoyl-ACP hydro-lyase | 11-methyl-3-hydroxy-dodecanoyl-ACP => 11-methyl-trans-dodec-2-enoyl-ACP + Water | cytosol | - | 665943.3.peg.499 | -
ECOAH1: 3-hydroxyacyl-CoA dehydratase (3-hydroxybutanoyl-CoA) | (S)-3-hydroxybutanoyl-CoA(4-) <=> crotonoyl-CoA(4-) + Water | cytosol | 4.2.1.150, 4.2.1.17, 4.2.1.55 | 665943.3.peg.106 or 665943.3.peg.1154 or 665943.3.peg.75 | -
ECOAH1R: 3-hydroxyacyl-CoA ((R)-3-hydroxybutanoyl-CoA) | (R)-3-hydroxybutanoyl-CoA(4-) <=> crotonoyl-CoA(4-) + Water | cytosol | - | 665943.3.peg.1293 | -
ECOAH12: 3-hydroxyacyl-CoA dehydratase (3-hydroxyisobutyryl-CoA) | 2-Methylprop-2-enoyl-CoA + Water => (S)-3-Hydroxyisobutyryl-CoA | cytosol | 4.2.1.17 | 665943.3.peg.106 or 665943.3.peg.1154 or 665943.3.peg.75 | -
ECOAH2: 3-hydroxyacyl-CoA dehydratase (3-hydroxyhexanoyl-CoA) | (S)-3-Hydroxyhexanoyl-CoA <=> Water + trans-Hex-2-enoyl-CoA | cytosol | 4.2.1.17, 4.2.1.74 | 665943.3.peg.106 or 665943.3.peg.1154 or 665943.3.peg.75 | -
ECOAH3: 3-hydroxyacyl-CoA dehydratase (3-hydroxyoctanoyl-CoA) | (S)-3-Hydroxyoctanoyl-CoA <=> Water + trans-Oct-2-enoyl-CoA | cytosol | 4.2.1.17, 4.2.1.74 | 665943.3.peg.106 or 665943.3.peg.1154 or 665943.3.peg.75 | -
ECOAH4: 3-hydroxyacyl-CoA dehydratase (3-hydroxydecanoyl-CoA) | (S)-3-Hydroxydecanoyl-CoA <=> trans-Dec-2-enoyl-CoA + Water | cytosol | 4.2.1.17, 4.2.1.74 | 665943.3.peg.106 or 665943.3.peg.1154 or 665943.3.peg.75 | -
ECOAH5: 3-hydroxyacyl-CoA dehydratase (3-hydroxydodecanoyl-CoA) | (S)-3-Hydroxydodecanoyl-CoA <=> trans-Dodec-2-enoyl-CoA + Water | cytosol | 4.2.1.17, 4.2.1.74 | 665943.3.peg.106 or 665943.3.peg.1154 or 665943.3.peg.75 | -
ECOAH6: 3-hydroxyacyl-CoA dehydratase (3-hydroxytetradecanoyl-CoA) | (S)-3-Hydroxytetradecanoyl-CoA <=> Water + trans-Tetradec-2-enoyl-CoA | cytosol | 4.2.1.17, 4.2.1.74 | 665943.3.peg.106 or 665943.3.peg.1154 or 665943.3.peg.75 | -
ECOAH7: 3-hydroxyacyl-CoA dehydratase (3-hydroxyhexadecanoyl-CoA) | (S)-3-Hydroxyhexadecanoyl-CoA <=> Water + trans-Hexadec-2-enoyl-CoA | cytosol | 4.2.1.17, 4.2.1.74 | 665943.3.peg.106 or 665943.3.peg.1154 or 665943.3.peg.75 | -
ECOAH9: 2-Methylprop-2-enoyl-CoA (2-Methylbut-2-enoyl-CoA) | 2-methylcrotonoyl-CoA(4-) + Water <=> (2S,3S)-3-hydroxy-2-methylbutanoyl-CoA(4-) | cytosol | - | 665943.3.peg.106 or 665943.3.peg.1154 or 665943.3.peg.75 | -
FACOAL140: fatty-acid--CoA ligase (tetradecanoate) | ATP + Coenzyme A + tetradecanoate (n-C14:0) <=> AMP + Diphosphate + Tetradecanoyl-CoA (n-C14:0CoA) | cytosol | - | 665943.3.peg.115 or 665943.3.peg.1153 or 665943.3.peg.1292 or (665943.3.peg.73 and 665943.3.peg.74) | -
FACOAL160: fatty-acid--CoA ligase (hexadecanoate) | ATP + Coenzyme A + Hexadecanoate (n-C16:0) <=> AMP + Palmitoyl-CoA (n-C16:0CoA) + Diphosphate | cytosol | 6.2.1.3 | 665943.3.peg.115 or 665943.3.peg.1153 or 665943.3.peg.1292 or (665943.3.peg.73 and 665943.3.peg.74) | -
FACOAL161: Fatty-Acid- Coenzyme A Ligase (Hexadecenoate) | ATP + Coenzyme A + Hexadecenoate (n-C16:1) <=> AMP + Hexadecenoyl-CoA (n-C16:1CoA) + Diphosphate | cytosol | - | 665943.3.peg.115 or 665943.3.peg.1153 or 665943.3.peg.1292 or (665943.3.peg.73 and 665943.3.peg.74) | -
FACOAL180: fatty-acid--CoA ligase (octadecanoate) | ATP + Coenzyme A + octadecanoate (n-C18:0) <=> AMP + Diphosphate + Stearoyl-CoA (n-C18:0CoA) | cytosol | 6.2.1.3 | 665943.3.peg.115 or 665943.3.peg.1153 or 665943.3.peg.1292 or (665943.3.peg.73 and 665943.3.peg.74) | -
FACOAL181: fatty-acid--CoA ligase (octadecenoate) | ATP + Coenzyme A + octadecenoate (n-C18:1) <=> AMP + Octadecenoyl-CoA (n-C18:1CoA) + Diphosphate | cytosol | - | 665943.3.peg.115 or 665943.3.peg.1153 or 665943.3.peg.1292 or (665943.3.peg.73 and 665943.3.peg.74) | -
FACOALAI15: fatty-acid--CoA ligase (ANTEISO15) | ATP + Coenzyme A + Fatty acid (Anteiso-C15:0) <=> fa4coa,Anteiso-C15:0 CoA Anteisopentadecanoyl-CoA + AMP + Diphosphate | cytosol | - | 665943.3.peg.115 or 665943.3.peg.1153 or 665943.3.peg.1292 or (665943.3.peg.73 and 665943.3.peg.74) | -
FACOALAI17: fatty-acid--CoA ligase (ANTEISO17) | ATP + Coenzyme A + Fatty acid (Anteiso-C17:0) <=> fa12coa,Anteiso-C17:0 CoA Anteisoheptadecanoyl-CoA + AMP + Diphosphate | cytosol | - | 665943.3.peg.115 or 665943.3.peg.1153 or 665943.3.peg.1292 or (665943.3.peg.73 and 665943.3.peg.74) | -
FACOALI14: fatty-acid--CoA ligase (ISO14) | ATP + Coenzyme A + Fatty acid (Iso-C14:0) <=> AMP + fa1coa,Iso-C14:0 CoA Isotetradecanoyl-CoA + Diphosphate | cytosol | - | 665943.3.peg.115 or 665943.3.peg.1153 or 665943.3.peg.1292 or (665943.3.peg.73 and 665943.3.peg.74) | -
FACOALI15: fatty-acid--CoA ligase (ISO15) | ATP + Coenzyme A + Fatty acid (Iso-C15:0) <=> AMP + fa3coa,Iso-C15:0 CoA Isopentadecanoyl-CoA + Diphosphate | cytosol | - | 665943.3.peg.115 or 665943.3.peg.1153 or 665943.3.peg.1292 or (665943.3.peg.73 and 665943.3.peg.74) | -
FACOALI16: fatty-acid--CoA ligase (ISO16) | ATP + Coenzyme A + Fatty acid (iso-C16:0) <=> AMP + fa6coa,Iso-C16:0 CoA Isohexadecanoyl-CoA + Diphosphate | cytosol | - | 665943.3.peg.115 or 665943.3.peg.1153 or 665943.3.peg.1292 or (665943.3.peg.73 and 665943.3.peg.74) | -
FACOALI17: fatty-acid--CoA ligase (ISO17) | ATP + Coenzyme A + Fatty acid (Iso-C17:0) <=> AMP + fa11coa, Iso-C17:0 CoA Isoheptadecanoyl-CoA + Diphosphate | cytosol | - | 665943.3.peg.115 or 665943.3.peg.1153 or 665943.3.peg.1292 or (665943.3.peg.73 and 665943.3.peg.74) | -
KAS14: beta-ketoacyl-ACP synthase | Acetyl-ACP + proton + Malonyl-[acyl-carrier protein] => acyl carrier protein + Acetoacetyl-ACP + carbon dioxide | cytosol | 2.3.1.-, 2.3.1.179, 2.3.1.180 | 665943.3.peg.1163 and 665943.3.peg.498 | -
3OAR40: 3-oxoacyl-[acyl-carrier-protein] reductase (n-C4:0) | Acetoacetyl-ACP + proton + Nicotinamide adenine dinucleotide phosphate - reduced <=> (3R)-3-Hydroxyacyl-[acyl-carrier protein] + Nicotinamide adenine dinucleotide phosphate | cytosol | 1.1.1.100 | 665943.3.peg.2161 or 665943.3.peg.2620 or 665943.3.peg.497 | -
3HAD40: 3-hydroxyacyl-[acyl-carrier-protein] dehydratase (n-C4:0) | (3R)-3-Hydroxyacyl-[acyl-carrier protein] => But-2-enoyl-[acyl-carrier protein] + Water | cytosol | 4.2.1.58 | 665943.3.peg.499 | -
KAS_HP: 3-hydroxy-palmetoyl-ACP synthesis | 2 proton + Malonyl-[acyl-carrier protein] + Myristoyl-ACP (n-C14:0ACP) + Nicotinamide adenine dinucleotide phosphate - reduced => R-3-hydroxypalmitoyl-[acyl-carrier protein] + acyl carrier protein + carbon dioxide + Nicotinamide adenine dinucleotide phosphate | cytosol | - | - | -